Pathway: Biosynthesis of nucleotide sugars - Streptococcus pyogenes Manfredo (serotype M5)
KEGG pathway spf01250
Organism: Streptococcus pyogenes Manfredo (serotype M5) (Prokaryotes > Bacteria > Bacilli > Streptococcus)
The steps and any description are KEGG's general ones. This genome's genes are matched to them by orthology.
Class: Pathway map

[UDP-MurNAc biosynthesis, Fru-6P => UDP-MurNAc (module M00995, complete in this genome)]
1. D-Fructose 6-phosphate => D-Glucosamine 6-phosphate. L-Glutamine + D-Fructose 6-phosphate <=> L-Glutamate + D-Glucosamine 6-phosphate (R00768, EC 2.6.1.16). Catalysed by glutamine---fructose-6-phosphate transaminase (isomerizing): glmS (SpyM50815).
2. D-Glucosamine 6-phosphate => alpha-D-Glucosamine 1-phosphate. alpha-D-Glucosamine 1-phosphate <=> D-Glucosamine 6-phosphate (R02060, EC 5.4.2.10). Catalysed by phosphoglucosamine mutase: SpyM50996.
3. alpha-D-Glucosamine 1-phosphate => N-Acetyl-alpha-D-glucosamine 1-phosphate. Acetyl-CoA + alpha-D-Glucosamine 1-phosphate <=> CoA + N-Acetyl-alpha-D-glucosamine 1-phosphate (R05332, EC 2.3.1.157). Catalysed by bifunctional UDP-N-acetylglucosamine pyrophosphorylase / glucosamine-1-phosphate N-acetyltransferase: gcaD (SpyM51503).
4. N-Acetyl-alpha-D-glucosamine 1-phosphate => UDP-N-acetyl-alpha-D-glucosamine. UTP + N-Acetyl-alpha-D-glucosamine 1-phosphate <=> Diphosphate + UDP-N-acetyl-alpha-D-glucosamine (R00416, EC 2.7.7.23). Catalysed by bifunctional UDP-N-acetylglucosamine pyrophosphorylase / glucosamine-1-phosphate N-acetyltransferase: gcaD.
5. UDP-N-acetyl-alpha-D-glucosamine => UDP-N-acetyl-3-(1-carboxyvinyl)-D-glucosamine. Phosphoenolpyruvate + UDP-N-acetyl-alpha-D-glucosamine <=> UDP-N-acetyl-3-(1-carboxyvinyl)-D-glucosamine + Orthophosphate (R00660, EC 2.5.1.7). Catalysed by UDP-N-acetylglucosamine 1-carboxyvinyltransferase: murZ (SpyM50752), murA1 (SpyM51224).
6. UDP-N-acetyl-3-(1-carboxyvinyl)-D-glucosamine => UDP-N-acetylmuramate. UDP-N-acetylmuramate + NAD+ <=> UDP-N-acetyl-3-(1-carboxyvinyl)-D-glucosamine + NADH + H+ (R03191, EC 1.3.1.98). Catalysed by UDP-N-acetylmuramate dehydrogenase: murB (SpyM50963). Alternatively: UDP-N-acetylmuramate + NADP+ <=> UDP-N-acetyl-3-(1-carboxyvinyl)-D-glucosamine + NADPH + H+ (R03192, EC 1.3.1.98). Catalysed by UDP-N-acetylmuramate dehydrogenase: murB.

[UDP-Glc biosynthesis, Glc => UDP-Glc (module M00549, complete in this genome)]
1. alpha-D-Glucose => alpha-D-Glucose 6-phosphate. ATP + alpha-D-Glucose <=> ADP + alpha-D-Glucose 6-phosphate (R01786, EC 2.7.1.2). Catalysed by glucokinase: glkA (SpyM50595).
2. alpha-D-Glucose 6-phosphate => D-Glucose 1-phosphate. D-Glucose 1-phosphate <=> alpha-D-Glucose 6-phosphate (R00959, EC 5.4.2.2). Catalysed by phosphoglucomutase: SpyM50618, pgmA (SpyM50860).
3. D-Glucose 1-phosphate => UDP-glucose. UTP + D-Glucose 1-phosphate <=> Diphosphate + UDP-glucose (R00289, EC 2.7.7.9). Catalysed by UTP--glucose-1-phosphate uridylyltransferase: hasC2 (SpyM50172), hasC1 (SpyM51826).

[dTDP-L-Rha biosynthesis, Glc-1P => dTDP-L-Rha (module M00793, partly present)]
1. D-Glucose 1-phosphate => dTDP-glucose. dTTP + D-Glucose 1-phosphate <=> Diphosphate + dTDP-glucose (R02328, EC 2.7.7.24). Catalysed by glucose-1-phosphate thymidylyltransferase: rmlA (SpyM51073).
2. dTDP-glucose => dTDP-4-oxo-6-deoxy-D-glucose. dTDP-glucose <=> dTDP-4-oxo-6-deoxy-D-glucose + H2O (R06513, EC 4.2.1.46). Catalysed by dTDP-glucose 4,6-dehydratase: rmlB (SpyM51071).
3. dTDP-4-oxo-6-deoxy-D-glucose <=> dTDP-4-dehydro-beta-L-rhamnose (R06514, EC 5.1.3.13). Catalysed by dTDP-4-dehydrorhamnose 3,5-epimerase: rmlC (SpyM51072).
4. dTDP-4-dehydro-beta-L-rhamnose => dTDP-L-rhamnose. Reaction R02777. No gene is listed for this step.

[Further reactions]
  D-Fructose 6-phosphate <=> D-Mannose 6-phosphate. D-Mannose 6-phosphate <=> D-Fructose 6-phosphate (R00772, EC 5.3.1.8). Catalysed by mannose-6-phosphate isomerase: pmi (SpyM50311).
  UDP-glucose => UDP-glucuronate. UDP-glucose + H2O + 2 NAD+ <=> UDP-glucuronate + 2 NADH + 2 H+ (R00286, EC 1.1.1.22). Catalysed by UDPglucose 6-dehydrogenase: SpyM51415, hasB (SpyM51825).
  alpha-D-Glucose 6-phosphate <=> D-Fructose 6-phosphate (R13199, EC 5.3.1.9). Catalysed by glucose-6-phosphate isomerase: pgi (SpyM50167).
  D-Fructose => D-Fructose 6-phosphate. ATP + D-Fructose <=> ADP + D-Fructose 6-phosphate (R00760, EC 2.7.1.4). Catalysed by fructokinase: scrK (SpyM50310).

[Modules complete in this genome]
  UDP-Glc biosynthesis, Glc => UDP-Glc (M00549)
  UDP-GlcNAc biosynthesis, prokaryotes, Fru-6P => UDP-GlcNAc (M00909)
  UDP-MurNAc biosynthesis, Fru-6P => UDP-MurNAc (M00995)
